Histidine metabolism in Lactobacillus taiwanensis
Subsystem of Lactobacillus taiwanensis strain 609h (Tjmoutinho/Lactobacillus), a genome-scale metabolic model of Lactobacillus taiwanensis. It holds 4 reactions and 4 genes.
The model file names no subsystems; reactions are grouped by the subsystem or pathway that their identifiers have in BiGG, VMH, KEGG or MetaCyc, so a group may be only a fragment of its pathway.

reaction | equation | compartment | EC | gene rule | PMID
beta-Alanyl-N(pai)-methyl-L-histidine hydrolase | H2O + Anserine <=> beta-Alanine + 1-Methylhistidine | cytosol | 3.4.13.20, 3.4.13.5 | 508451_._6_._peg_._2265 | -
N-Formyl-L-aspartate amidohydrolase | H2O + N-Formyl-L-aspartate <=> L-Aspartate + Formate | cytosol | 3.5.1.15, 3.5.1.8 | 508451_._6_._peg_._1963 | -
L-histidine carboxy-lyase (histamine-forming) | H+ + L-Histidine <=> CO2 + Histamine | cytosol | 4.1.1.22, 4.1.1.28 | 508451_._6_._peg_._1962 | -
5-Formiminotetrahydrofolate:L-glutamate N-formiminotransferase | L-Glutamate + 5-Formiminotetrahydrofolate <=> Tetrahydrofolate + N-Formimino-L-glutamate | cytosol | 2.1.2.5 | 508451_._6_._peg_._1647 | -